beta-Alanine metabolism in Staphylococcus cohnii hu-01
Subsystem of AGORA 1.03 Staphylococcus cohnii hu-01, a genome-scale metabolic model of Staphylococcus cohnii hu-01. It holds 5 reactions and 9 genes.

reaction | equation | compartment | EC | gene rule | PMID
3-Hydroxyisobutyryl-Coenzyme A Hydrolase | 3-hydroxypropanoyl-CoA(4-) + H2O → 3-hydroxypropionate + CoA + H+ | cytosol | 3.1.2.4 | g.213837.CDS.1373 | -
Aminobutyraldehyde Dehydrogenase | 4-Aminobutanal + H2O + NAD+ → 4-Aminobutanoate + 2 H+ + NADH | cytosol | 1.2.1.-, 1.2.1.19, 1.2.1.3 | (g.213837.CDS.2461 or g.213837.CDS.540) or (g.213837.CDS.4687 or g.213837.CDS.4622) | -
4-Aminobutyraldehyde:nad[c]+ oxidoreductase | 4-Aminobutanal + H2O + NADP+ ⇌ 4-Aminobutanoate + 2 H+ + NADPH | cytosol | - | g.213837.CDS.540 or g.213837.CDS.2461 | -
Aspartate 1-Decarboxylase | L-aspartate(1-) + H+ → beta-alanine + CO2 | cytosol | 4.1.1.11, 4.1.1.15 | g.213837.CDS.3036 or (g.213837.CDS.5049 or g.213837.CDS.5111 or g.213837.CDS.578) | -
Beta-Aminopropion Aldehyde:NAD+ Oxidoreductase | beta-Aminopropion aldehyde + H2O + NAD+ → beta-alanine + 2 H+ + NADH | cytosol | - | g.213837.CDS.2461 or g.213837.CDS.540 | -

Genes: g.213837.CDS.1373, g.213837.CDS.2461, g.213837.CDS.540, g.213837.CDS.4687, g.213837.CDS.4622, g.213837.CDS.3036, g.213837.CDS.5049, g.213837.CDS.5111, g.213837.CDS.578